Miscellaneous in Helicobacter pylori NQ1707
Subsystem of AGORA2 Helicobacter pylori NQ1707, a genome-scale metabolic model of Helicobacter pylori NQ1707, version 2.01. It holds 11 reactions and 17 genes.
Reactions are grouped by the subsystem they have in other AGORA2 strains.

reaction | equation | compartment | EC | gene rule | PMID
Amide hydrolase | Amide + H2O <=> R total + Ammonium | cytoplasm | - | HPNQ1707_RS07945 | -
cyclic 2,3-diphosphoglycerate synthase | 2,3-bisphosphonato-D-glycerate(5-) + ATP + H+ <=> ADP + Cyclic 2,3-bisphospho-D-glycerate + phosphate | cytoplasm | - | HPNQ1707_RS00800 | -
D-Glyceraldehyde 3-phosphate phosphatase | L-arginine + Glyceraldehyde 3-phosphate <=> H+ + L-N2-(2-Carboxyethyl)arginine + phosphate | cytoplasm | - | WP_000346464.1 or HPNQ1707_RS00150 | -
Carboxylic Acid Dissociation | CO2 + H2O <=> H+ + Bicarbonate | cytoplasm | 4.2.1.1 | HPNQ1707_RS02800 or WP_001991889.1 or WP_000650224.1 | -
Peptidylproline Cis-Trans-Isomerase | Peptidylproline-(Omega=0) <=> Peptidylproline-(Omega=180) | cytoplasm | 5.2.1.8 | WP_025447271.1 | -
S-Adenosyl-L-Methionine:tRNA Guanine N7-Methyltransferase; | tRNA-Containing-N7-Methylguanine + S-Adenosyl-L-homocysteine + H+ <=> tRNA-Guanine + S-Adenosyl-L-methionine | cytoplasm | 2.1.1.33 | WP_025447240.1 or WP_000278639.1 or WP_001046264.1 | -
alcohol:NAD+ oxidoreductase | 2-Hydroxymethylnaphthalene + NAD+ <=> 2-Naphthaldehyde + H+ + NADH | cytoplasm | - | HPNQ1707_RS07710 | -
alcohol:NAD+ oxidoreductase | 1-Hydroxymethylnaphthalene + NAD+ <=> 1-Naphthaldehyde + H+ + NADH | cytoplasm | - | HPNQ1707_RS07710 | -
primary_alcohol:NAD+ oxidoreductase | Primary alcohol + NAD+ <=> Aldehyde + H+ + NADH | cytoplasm | - | HPNQ1707_RS07710 | -
Peroxidase (Multiple Substrates) | Hydrogen peroxide + methanol => formaldehyde + 2 H2O | cytoplasm | 1.11.1.21, 1.11.1.6, 1.11.1.7 | HPNQ1707_RS07155 or WP_000719568.1 or WP_000247307.1 or HPNQ1707_RS00640 or WP_000961649.1 | -
Secondary_alcohol:NAD+ oxidoreductase | Secondary alcohol + NAD+ <=> H+ + Ketone + NADH | cytoplasm | - | HPNQ1707_RS07710 | -

Genes: HPNQ1707_RS07945, HPNQ1707_RS00800, WP_000346464.1, HPNQ1707_RS00150, HPNQ1707_RS02800, WP_001991889.1, WP_000650224.1, WP_025447271.1, WP_025447240.1, WP_000278639.1, WP_001046264.1, HPNQ1707_RS07710, HPNQ1707_RS07155, WP_000719568.1, WP_000247307.1, HPNQ1707_RS00640, WP_000961649.1